Model Exported from COBRA Toolbox (emilpaulitz/PCM): Nicotinate and nicotinamide metabolism
Organism: an organism or community that the file does not name
12 reactions and 51 genes.

1. L-aspartate:oxygen oxidoreductase (R00481), EC 1.4.3.16
   O2, oxygen + Aspartate => Hydrogen peroxide + iminoaspartate  (chloroplast)

2. NADPH:NAD+ oxidoreductase (R00112)
   NAD+ + NADPH <=> NADH + NADP+  (chloroplast)

3. NADP+ 2'-phosphohydrolase (R00118), EC 3.1.3.108
   H2O, water + NADP+ => NAD+ + Orthophosphate  (chloroplast)
   Genes: lcl_NC_039366.1_prot_XP_026413606.1_5031 or lcl_NC_039366.1_prot_XP_026413607.1_5032 or lcl_NC_039366.1_prot_XP_026413608.1_5033 or lcl_NC_039366.1_prot_XP_026413609.1_5034 or lcl_NC_039366.1_prot_XP_026413610.1_5035 or lcl_NC_039366.1_prot_XP_026413612.1_5036 or lcl_NC_039368.1_prot_XP_026424846.1_3165 or lcl_NC_039368.1_prot_XP_026424847.1_3166 or lcl_NC_039368.1_prot_XP_026424848.1_3167 or lcl_NC_039368.1_prot_XP_026424849.1_3168
   Note: Evidence and GPR from Uniprot or BRENDA

4. nicotinamide ribonucleotide phosphohydrolase (R02323), EC 3.1.3.5
   H2O, water + Nicotinamide D-ribonucleotide => Orthophosphate + Nicotinamide-beta-riboside  (chloroplast)
   Genes: lcl_NC_039359.1_prot_XP_026446408.1_672
   Note: Evidence and GPR from Uniprot or BRENDA

5. ATP:beta-D-ribosylnicotinate 5-phosphotransferase (R03347), EC 2.7.1.173
   Adenosine 5-triphosphate + Nicotinate D-ribonucleoside => Adenosine 5-diphosphate + H+, proton + Nicotinic acid ribonucleotide  (chloroplast)
   Genes: lcl_NC_039358.1_prot_XP_026405582.1_4222 or lcl_NC_039363.1_prot_XP_026393117.1_2893
   Note: Evidence and GPR from Uniprot or BRENDA

6. nicotinamide amidohydrolase (R01268), EC 3.5.1.19
   H2O, water + H+, proton + Nicotinamide => Ammonia + Nicotinate  (chloroplast)
   Genes: GRMZM2G022192_T01.CDS or GRMZM5G819320_T01.CDS or GRMZM2G022192_T03.CDS or GRMZM5G819320_T02.CDS or GRMZM2G022192_T02.CDS or GRMZM2G443495_T02.CDS or GRMZM2G053466_T07.CDS or GRMZM2G169087_T01.CDS or GRMZM2G117614_T01.CDS or GRMZM2G053466_T08.CDS or GRMZM2G117614_T04.CDS or GRMZM2G111309_T01.CDS or GRMZM2G053466_T04.CDS or GRMZM2G443495_T04.CDS or GRMZM2G443495_T05.CDS or GRMZM2G159542_T02.CDS or GRMZM2G117614_T03.CDS or GRMZM2G443495_T01.CDS or GRMZM2G053466_T03.CDS or GRMZM2G159542_T01.CDS or GRMZM2G053466_T01.CDS or GRMZM2G053466_T02.CDS or GRMZM2G103825_T01.CDS or GRMZM2G023023_T01.CDS or GRMZM2G053466_T06.CDS or GRMZM2G443495_T03.CDS or GRMZM2G117614_T02.CDS or GRMZM2G053466_T05.CDS
   Note: Evidence and GPR from Uniprot or BRENDA

7. 5-phospho-alpha-D-ribose 1-diphosphate:nicotinate ligase (ADP, diphosphate-forming) (R01724), EC 6.3.4.21
   H2O, water + Adenosine 5-triphosphate + 5-Phosphoribosyl 1-pyrophosphate + Nicotinate => Adenosine 5-diphosphate + Orthophosphate + Diphosphate, Pyrophosphate + H+, proton + Nicotinic acid ribonucleotide  (chloroplast)
   Genes: Potri.007G045400 or Potri.005G139800
   Note: Evidence and GPR from Uniprot or BRENDA

8. ATP:nicotinamide-nucleotide adenylyltransferase (R00137), EC 2.7.7.1, 2.7.7.18
   Adenosine 5-triphosphate + H+, proton + Nicotinamide D-ribonucleotide => NAD+ + Diphosphate, Pyrophosphate  (chloroplast)
   Genes: unknown gene
   Note: Evidence and GPR from Uniprot or BRENDA

9. ATP:nicotinamide-nucleotide adenylyltransferase (R03005), EC 2.7.7.1, 2.7.7.18
   Adenosine 5-triphosphate + H+, proton + Nicotinic acid ribonucleotide => Diphosphate, Pyrophosphate + Deamino-NAD+  (chloroplast)
   Genes: Potri.005G032300 or Potri.013G021900 or Potri.T047200
   Note: Evidence and GPR from Uniprot or BRENDA

10. deamido-NAD+:ammonia ligase (AMP-forming) (R00189), EC 6.3.1.5, 6.3.5.1
   Adenosine 5-triphosphate + Ammonia + Deamino-NAD+ => NAD+ + Diphosphate, Pyrophosphate + Adenosine 5-monophosphate + H+, proton  (chloroplast)
   Genes: unknown gene
   Note: Evidence and GPR from Uniprot or BRENDA

11. deamido-NAD+:L-glutamine amido-ligase (AMP-forming) (R00257), EC 6.3.5.1
   H2O, water + Adenosine 5-triphosphate + Glutamine + Deamino-NAD+ => NAD+ + Diphosphate, Pyrophosphate + Adenosine 5-monophosphate + Glutamate + H+, proton  (chloroplast)
   Genes: Potri.003G143700 or Potri.001G087400
   Note: Evidence and GPR from Uniprot or BRENDA

12. succinate-semialdehyde:NAD+ oxidoreductase (R00713), EC 1.2.1.16, 1.2.1.24
   H2O, water + NAD+ + Succinate semialdehyde => NADH + H+, proton + Succinate  (chloroplast)
   Genes: Potri.016G102000 or Potri.010G174000 or Potri.008G081900
   Note: Evidence and GPR from Uniprot or BRENDA

Genes: lcl_NC_039366.1_prot_XP_026413606.1_5031, lcl_NC_039366.1_prot_XP_026413607.1_5032, lcl_NC_039366.1_prot_XP_026413608.1_5033, lcl_NC_039366.1_prot_XP_026413609.1_5034, lcl_NC_039366.1_prot_XP_026413610.1_5035, lcl_NC_039366.1_prot_XP_026413612.1_5036, lcl_NC_039368.1_prot_XP_026424846.1_3165, lcl_NC_039368.1_prot_XP_026424847.1_3166, lcl_NC_039368.1_prot_XP_026424848.1_3167, lcl_NC_039368.1_prot_XP_026424849.1_3168, lcl_NC_039359.1_prot_XP_026446408.1_672, lcl_NC_039358.1_prot_XP_026405582.1_4222, lcl_NC_039363.1_prot_XP_026393117.1_2893, GRMZM2G022192_T01.CDS, GRMZM5G819320_T01.CDS, GRMZM2G022192_T03.CDS, GRMZM5G819320_T02.CDS, GRMZM2G022192_T02.CDS, GRMZM2G443495_T02.CDS, GRMZM2G053466_T07.CDS, GRMZM2G169087_T01.CDS, GRMZM2G117614_T01.CDS, GRMZM2G053466_T08.CDS, GRMZM2G117614_T04.CDS, GRMZM2G111309_T01.CDS, GRMZM2G053466_T04.CDS, GRMZM2G443495_T04.CDS, GRMZM2G443495_T05.CDS, GRMZM2G159542_T02.CDS, GRMZM2G117614_T03.CDS, GRMZM2G443495_T01.CDS, GRMZM2G053466_T03.CDS, GRMZM2G159542_T01.CDS, GRMZM2G053466_T01.CDS, GRMZM2G053466_T02.CDS, GRMZM2G103825_T01.CDS, GRMZM2G023023_T01.CDS, GRMZM2G053466_T06.CDS, GRMZM2G443495_T03.CDS, GRMZM2G117614_T02.CDS, GRMZM2G053466_T05.CDS, Potri.016G102000, Potri.010G174000, Potri.008G081900, Potri.003G143700, Potri.001G087400, Potri.007G045400, Potri.005G139800, Potri.005G032300, Potri.013G021900, Potri.T047200